Cardiolipin Biosynthesis CL(i-12:0/13:0/a-13:0/i-24:0) (SMP0228081)

Organism: Homo sapiens
Category: Metabolite Pathway / Metabolic

Description
Cardiolipin (CL) is an important component of the inner mitochondrial membrane where it constitutes about 20% of the total lipid composition. It is essential for the optimal function of numerous enzymes that are involved in mitochondrial energy metabolism (Wikipedia). Cardiolipin biosynthesis occurs mainly in the mitochondria, but there also exists an alternative synthesis route for CDP-diacylglycerol that takes place in the endoplasmic reticulum. This second route may supplement this pathway. All membrane-localized enzymes are coloured dark green in the image. First, dihydroxyacetone phosphate (or glycerone phosphate) from glycolysis is used by the cytosolic enzyme glycerol-3-phosphate dehydrogenase [NAD(+)] to synthesize sn-glycerol 3-phosphate. Second, the mitochondrial outer membrane enzyme glycerol-3-phosphate acyltransferase esterifies an acyl-group to the sn-1 position of sn-glycerol 3-phosphate to form 1-acyl-sn-glycerol 3-phosphate (lysophosphatidic acid or LPA). Third, the enzyme 1-acyl-sn-glycerol-3-phosphate acyltransferase converts LPA into phosphatidic acid (PA or 1,2-diacyl-sn-glycerol 3-phosphate) by esterifying an acyl-group to the sn-2 position of the glycerol backbone. PA is then transferred to the inner mitochondrial membrane to continue cardiolipin synthesis. Fourth, magnesium-dependent phosphatidate cytidylyltransferase catalyzes the conversion of PA into CDP-diacylglycerol. Fifth, CDP-diacylglycerol--glycerol-3-phosphate 3-phosphatidyltransferase synthesizes phosphatidylglycerophosphate (PGP). Sixth, phosphatidylglycerophosphatase and protein-tyrosine phosphatase dephosphorylates PGP to form phosphatidylglycerol (PG). Last, cardiolipin synthase catalyzes the synthesis of cardiolipin by transferring a phosphatidyl group from a second CDP-diacylglycerol to PG. It requires a divalent metal cation cofactor.

Reactions among these elements
1. Dihydroxyacetone phosphate + NADH => Glycerol 3-phosphate + NAD; catalyst: Glycerol-3-phosphate dehydrogenase [NAD(+)], cytoplasmic (GPD1)
2. Isododecanoyl-CoA + Glycerol 3-phosphate => Coenzyme A + LysoPA(i-12:0/0:0); catalyst: Glycerol-3-phosphate acyltransferase (GPAM)

Proteins
Glycerol-3-phosphate dehydrogenase [NAD(+)], cytoplasmic (GPD1, P21695); 1-Acyl-sn-glycerol-3-phosphate acyltransferase epsilon (AGPAT5, Q9NUQ2); Phosphatidate cytidylyltransferase 2 (CDS2, O95674); CDP-diacylglycerol--glycerol-3-phosphate 3-phosphatidyltransferase, mitochondrial (PGS1, Q32NB8); Phosphatidylglycerophosphatase and protein-tyrosine phosphatase 1 (PTPMT1, Q8WUK0); Cardiolipin synthase (CRLS1, Q9UJA2); Glycerol-3-phosphate acyltransferase

Genes in the diagram
GPAM

Metabolites
CDP-DG(a-13:0/i-24:0); Coenzyme A; Cytidine monophosphate; Cytidine triphosphate; Dihydroxyacetone phosphate; Glycerol 3-phosphate; Hydrogen Ion; Isododecanoyl-CoA; LysoPA(i-12:0/0:0); NAD; NADH; PG(16:0/16:0); Phosphate; Pyrophosphate; Tridecanoyl-CoA; Water

References
PMID 16678169, PMID 21173190, PMID 22409430, PMID 18238778, PMID 16460752, PMID 24549054, PMID 7772607, PMID 14702039, PMID 17974005